. (ModelSEED/MicrobiomeNotebooks): superpathway of chorismate metabolism
Organism: an organism or community that the file does not name
3 reactions and 3 genes.
The model file names no subsystems; reactions are grouped by the subsystem or pathway that their identifiers have in BiGG, VMH, KEGG or MetaCyc, so a group may be only a fragment of its pathway.

1. 1,4-dihydroxy-2-naphthoate octaprenyltransferase, EC 2.5.1.74
   1-4-Dihydroxy-2-naphthoate + Farnesylfarnesylgeraniol => CO2 + PPi + 2-Demethylmenaquinol 8  (cytosol)
   Genes: OHCFJE_03815

2. S-adenosylmethione:2-demthylmenaquinole methyltransferase (menaquinone 8), EC 2.1.1.163
   S-Adenosyl-L-methionine + 2-Demethylmenaquinol 8 <=> S-Adenosyl-homocysteine + H+ + Menaquinol 8  (cytosol)
   Genes: OHCFJE_13590

3. GTP 7,8-8,9-dihydrolase, EC 3.5.4.16
   H2O + GTP => Formate + H+ + 7,8-Dihydroneopterin 3'-triphosphate  (cytosol)
   Genes: OHCFJE_09860